AGORA2 Bacillus cereus FRI 35: Sphingolipid metabolism
Organism: Bacillus cereus FRI 35
6 reactions and 10 genes.

- N-Acetyl-D-galactosaminyl-1,4-beta-N-acetylneuraminyl-2,3-alpha-D- galactosyl-1,4-beta-D-glucosylceramide + H2O ⇌ N-acetylneuraminate + GA2 in the cytosol. N-Acetyl-D-galactosaminyl-(N-acetylneuraminyl)-D-galactosyl-D-glucosylceramide Hydrolase, encoded by BCK_RS03445.
- beta-D-Galactosyl-1,4-beta-D-glucosylceramide + N-acetylneuraminate ⇌ alpha-N-acetylneuraminosyl-(2->3)-beta-D-galactosyl-(1->4)-beta-D-glucosylceramide(1-) + H2O in the cytosol. (N-Acetylneuraminyl)-D-galactosyl-D-glucosylceramide hydrolase, encoded by BCK_RS03445.
- beta-D-Galactosyl-1,4-beta-D-glucosylceramide + H2O ⇌ D-Galactose + D-glucosyl-N-acylsphingosine in the cytosol. beta-D-Galactosyl-1,4-beta-D-glucosylceramide galactohydrolase, encoded by BCK_RS06765 or BCK_RS23340 or BCK_RS06690.
- beta-D-Galactosyl-1,4-beta-D-glucosylceramide + H2O ⇌ beta D-Galactose + D-glucosyl-N-acylsphingosine in the cytosol. beta-D-Galactosyl-1,4-beta-D-glucosylceramide galactohydrolase, encoded by BCK_RS23340 or BCK_RS06690 or BCK_RS06765.
- H2O + sphingomyelin betaine → choline phosphate(1-) + N-acylsphingosine + H+ in the cytosol. Sphingomyelin Phosphodiesterase (EC 3.1.4.12), encoded by WP_001075240.1 or BCK_RS17435 or WP_014893715.1 or BCK_RS22840 or WP_000748611.1 or BCK_RS15240.
- N-acetylneuraminosyl-D-galactosyl-N-acetyl-D-galactosaminyl-(N-acetylneuraminosyl)-D-galactosyl-D-glucosylceramide dianion + H2O → N-acetylneuraminate + ganglioside GM1 in the cytosol. Sialidase, Cytosol (Neu2), encoded by BCK_RS03445.